Fatty acid metabolism - Vibrio sp. HB236076
KEGG pathway vih01212
Organism: Vibrio sp. HB236076 (Prokaryotes > Bacteria > other Gammaproteobacteria > Vibrio)
Derived from the reference map by orthology, which does not show that the pathway is active here.
Only part of this genome's gene assignments is listed here.
Class: Pathway map

## beta-Oxidation (module M00087, complete in this genome)
Step 1: Palmitoyl-CoA => trans-Hexadec-2-enoyl-CoA. Palmitoyl-CoA + FAD <=> trans-Hexadec-2-enoyl-CoA + FADH2 (R01279, EC 1.3.99.-). Catalysed by acyl-CoA dehydrogenase: AB0763_07920.
Step 2: trans-Hexadec-2-enoyl-CoA <=> (S)-3-Hydroxyhexadecanoyl-CoA. (S)-3-Hydroxyhexadecanoyl-CoA <=> trans-Hexadec-2-enoyl-CoA + H2O (R04738, EC 4.2.1.17). Catalysed by 3-hydroxyacyl-CoA dehydrogenase / enoyl-CoA hydratase / 3-hydroxybutyryl-CoA epimerase: fadJ (AB0763_04820); 3-hydroxyacyl-CoA dehydrogenase / enoyl-CoA hydratase / 3-hydroxybutyryl-CoA epimerase / enoyl-CoA isomerase: fadB (AB0763_00075).
Step 3: (S)-3-Hydroxyhexadecanoyl-CoA <=> 3-Oxopalmitoyl-CoA. (S)-3-Hydroxyhexadecanoyl-CoA + NAD+ <=> 3-Oxopalmitoyl-CoA + NADH + H+ (R04737, EC 1.1.1.35). Catalysed by 3-hydroxyacyl-CoA dehydrogenase / enoyl-CoA hydratase / 3-hydroxybutyryl-CoA epimerase: fadJ; 3-hydroxyacyl-CoA dehydrogenase / enoyl-CoA hydratase / 3-hydroxybutyryl-CoA epimerase / enoyl-CoA isomerase: fadB.
Step 4: 3-Oxopalmitoyl-CoA <=> Tetradecanoyl-CoA + Acetyl-CoA. Tetradecanoyl-CoA + Acetyl-CoA <=> CoA + 3-Oxopalmitoyl-CoA (R03991, EC 2.3.1.16). Catalysed by acetyl-CoA acyltransferase: fadA (AB0763_00070), fadI (AB0763_04815).
Step 5: Tetradecanoyl-CoA => trans-Tetradec-2-enoyl-CoA. Tetradecanoyl-CoA + FAD <=> trans-Tetradec-2-enoyl-CoA + FADH2 (R03990, EC 1.3.99.-). Catalysed by acyl-CoA dehydrogenase: AB0763_07920.
Step 6: trans-Tetradec-2-enoyl-CoA <=> (S)-3-Hydroxytetradecanoyl-CoA. (S)-3-Hydroxytetradecanoyl-CoA <=> trans-Tetradec-2-enoyl-CoA + H2O (R04740, EC 4.2.1.17). Catalysed by 3-hydroxyacyl-CoA dehydrogenase / enoyl-CoA hydratase / 3-hydroxybutyryl-CoA epimerase: fadJ; 3-hydroxyacyl-CoA dehydrogenase / enoyl-CoA hydratase / 3-hydroxybutyryl-CoA epimerase / enoyl-CoA isomerase: fadB.
Step 7: (S)-3-Hydroxytetradecanoyl-CoA <=> 3-Oxotetradecanoyl-CoA. (S)-3-Hydroxytetradecanoyl-CoA + NAD+ <=> 3-Oxotetradecanoyl-CoA + NADH (R04739, EC 1.1.1.35). Catalysed by 3-hydroxyacyl-CoA dehydrogenase / enoyl-CoA hydratase / 3-hydroxybutyryl-CoA epimerase: fadJ; 3-hydroxyacyl-CoA dehydrogenase / enoyl-CoA hydratase / 3-hydroxybutyryl-CoA epimerase / enoyl-CoA isomerase: fadB.
Step 8: 3-Oxotetradecanoyl-CoA <=> Lauroyl-CoA + Acetyl-CoA. Lauroyl-CoA + Acetyl-CoA <=> CoA + 3-Oxotetradecanoyl-CoA (R03858, EC 2.3.1.16). Catalysed by acetyl-CoA acyltransferase: fadA, fadI.
Step 9: Lauroyl-CoA => 2-trans-Dodecenoyl-CoA. Lauroyl-CoA + FAD <=> 2-trans-Dodecenoyl-CoA + FADH2 (R03857, EC 1.3.99.-). Catalysed by acyl-CoA dehydrogenase: AB0763_07920.
Step 10: 2-trans-Dodecenoyl-CoA <=> (S)-3-Hydroxydodecanoyl-CoA. (S)-3-Hydroxydodecanoyl-CoA <=> 2-trans-Dodecenoyl-CoA + H2O (R04170, EC 4.2.1.17). Catalysed by 3-hydroxyacyl-CoA dehydrogenase / enoyl-CoA hydratase / 3-hydroxybutyryl-CoA epimerase: fadJ; 3-hydroxyacyl-CoA dehydrogenase / enoyl-CoA hydratase / 3-hydroxybutyryl-CoA epimerase / enoyl-CoA isomerase: fadB.
Step 11: (S)-3-Hydroxydodecanoyl-CoA <=> 3-Oxododecanoyl-CoA. (S)-3-Hydroxydodecanoyl-CoA + NAD+ <=> 3-Oxododecanoyl-CoA + NADH + H+ (R04741, EC 1.1.1.35). Catalysed by 3-hydroxyacyl-CoA dehydrogenase / enoyl-CoA hydratase / 3-hydroxybutyryl-CoA epimerase: fadJ; 3-hydroxyacyl-CoA dehydrogenase / enoyl-CoA hydratase / 3-hydroxybutyryl-CoA epimerase / enoyl-CoA isomerase: fadB.
Step 12: 3-Oxododecanoyl-CoA <=> Decanoyl-CoA + Acetyl-CoA. Decanoyl-CoA + Acetyl-CoA <=> CoA + 3-Oxododecanoyl-CoA (R04742, EC 2.3.1.16). Catalysed by acetyl-CoA acyltransferase: fadA, fadI.
Step 13: Decanoyl-CoA => trans-Dec-2-enoyl-CoA. Decanoyl-CoA + FAD <=> trans-Dec-2-enoyl-CoA + FADH2 (R04754, EC 1.3.99.-). Catalysed by acyl-CoA dehydrogenase: AB0763_07920.
Step 14: trans-Dec-2-enoyl-CoA <=> (S)-Hydroxydecanoyl-CoA. (S)-Hydroxydecanoyl-CoA <=> trans-Dec-2-enoyl-CoA + H2O (R04744, EC 4.2.1.17). Catalysed by 3-hydroxyacyl-CoA dehydrogenase / enoyl-CoA hydratase / 3-hydroxybutyryl-CoA epimerase: fadJ; 3-hydroxyacyl-CoA dehydrogenase / enoyl-CoA hydratase / 3-hydroxybutyryl-CoA epimerase / enoyl-CoA isomerase: fadB.
Step 15: (S)-Hydroxydecanoyl-CoA <=> 3-Oxodecanoyl-CoA. Reaction R04743.
Step 16: 3-Oxodecanoyl-CoA <=> Octanoyl-CoA + Acetyl-CoA. Octanoyl-CoA + Acetyl-CoA <=> CoA + 3-Oxodecanoyl-CoA (R03778, EC 2.3.1.16). Catalysed by acetyl-CoA acyltransferase: fadA, fadI.
Step 17: Octanoyl-CoA => trans-Oct-2-enoyl-CoA. Octanoyl-CoA + FAD <=> trans-Oct-2-enoyl-CoA + FADH2 (R03777, EC 1.3.99.-). Catalysed by acyl-CoA dehydrogenase: AB0763_07920.
Step 18: trans-Oct-2-enoyl-CoA <=> (S)-3-Hydroxyoctanoyl-CoA. (S)-3-Hydroxyoctanoyl-CoA <=> trans-Oct-2-enoyl-CoA + H2O (R04746, EC 4.2.1.17). Catalysed by 3-hydroxyacyl-CoA dehydrogenase / enoyl-CoA hydratase / 3-hydroxybutyryl-CoA epimerase: fadJ; 3-hydroxyacyl-CoA dehydrogenase / enoyl-CoA hydratase / 3-hydroxybutyryl-CoA epimerase / enoyl-CoA isomerase: fadB.
Step 19: (S)-3-Hydroxyoctanoyl-CoA <=> 3-Oxooctanoyl-CoA. (S)-3-Hydroxyoctanoyl-CoA + NAD+ <=> 3-Oxooctanoyl-CoA + NADH + H+ (R04745, EC 1.1.1.35). Catalysed by 3-hydroxyacyl-CoA dehydrogenase / enoyl-CoA hydratase / 3-hydroxybutyryl-CoA epimerase: fadJ; 3-hydroxyacyl-CoA dehydrogenase / enoyl-CoA hydratase / 3-hydroxybutyryl-CoA epimerase / enoyl-CoA isomerase: fadB.
Step 20: 3-Oxooctanoyl-CoA <=> Hexanoyl-CoA + Acetyl-CoA. Hexanoyl-CoA + Acetyl-CoA <=> CoA + 3-Oxooctanoyl-CoA (R04747, EC 2.3.1.16). Catalysed by acetyl-CoA acyltransferase: fadA, fadI.
Step 21: Hexanoyl-CoA => trans-Hex-2-enoyl-CoA. Hexanoyl-CoA + FAD <=> trans-Hex-2-enoyl-CoA + FADH2 (R04751, EC 1.3.99.-). Catalysed by acyl-CoA dehydrogenase: AB0763_07920.
Step 22: trans-Hex-2-enoyl-CoA <=> (S)-Hydroxyhexanoyl-CoA. (S)-Hydroxyhexanoyl-CoA <=> trans-Hex-2-enoyl-CoA + H2O (R04749, EC 4.2.1.17). Catalysed by 3-hydroxyacyl-CoA dehydrogenase / enoyl-CoA hydratase / 3-hydroxybutyryl-CoA epimerase: fadJ; 3-hydroxyacyl-CoA dehydrogenase / enoyl-CoA hydratase / 3-hydroxybutyryl-CoA epimerase / enoyl-CoA isomerase: fadB.
Step 23: (S)-Hydroxyhexanoyl-CoA <=> 3-Oxohexanoyl-CoA. (S)-Hydroxyhexanoyl-CoA + NAD+ <=> 3-Oxohexanoyl-CoA + NADH + H+ (R04748, EC 1.1.1.35). Catalysed by 3-hydroxyacyl-CoA dehydrogenase / enoyl-CoA hydratase / 3-hydroxybutyryl-CoA epimerase: fadJ; 3-hydroxyacyl-CoA dehydrogenase / enoyl-CoA hydratase / 3-hydroxybutyryl-CoA epimerase / enoyl-CoA isomerase: fadB.
Step 24: 3-Oxohexanoyl-CoA <=> Butanoyl-CoA + Acetyl-CoA. Acetyl-CoA + Butanoyl-CoA <=> CoA + 3-Oxohexanoyl-CoA (R01177, EC 2.3.1.16, 2.3.1.9). Catalysed by acetyl-CoA C-acetyltransferase: AB0763_00800, AB0763_06540; acetyl-CoA acyltransferase: fadA, fadI.
Step 25: Butanoyl-CoA <=> Crotonoyl-CoA. Butanoyl-CoA + FAD <=> FADH2 + Crotonoyl-CoA (R01175, EC 1.3.99.-). Catalysed by acyl-CoA dehydrogenase: AB0763_07920.
Step 26: Crotonoyl-CoA <=> (S)-3-Hydroxybutanoyl-CoA. (S)-3-Hydroxybutanoyl-CoA <=> Crotonoyl-CoA + H2O (R03026, EC 4.2.1.17). Catalysed by 3-hydroxyacyl-CoA dehydrogenase / enoyl-CoA hydratase / 3-hydroxybutyryl-CoA epimerase: fadJ; 3-hydroxyacyl-CoA dehydrogenase / enoyl-CoA hydratase / 3-hydroxybutyryl-CoA epimerase / enoyl-CoA isomerase: fadB.
Step 27: (S)-3-Hydroxybutanoyl-CoA <=> Acetoacetyl-CoA. (S)-3-Hydroxybutanoyl-CoA + NAD+ <=> Acetoacetyl-CoA + NADH + H+ (R01975, EC 1.1.1.35). Catalysed by 3-hydroxyacyl-CoA dehydrogenase / enoyl-CoA hydratase / 3-hydroxybutyryl-CoA epimerase: fadJ; 3-hydroxyacyl-CoA dehydrogenase / enoyl-CoA hydratase / 3-hydroxybutyryl-CoA epimerase / enoyl-CoA isomerase: fadB.
Step 28: Acetoacetyl-CoA <=> Acetyl-CoA. 2 Acetyl-CoA <=> CoA + Acetoacetyl-CoA (R00238, EC 2.3.1.16, 2.3.1.9). Catalysed by acetyl-CoA C-acetyltransferase: AB0763_00800, AB0763_06540; acetyl-CoA acyltransferase: fadA, fadI.

## Fatty acid biosynthesis, elongation (module M00083, complete in this genome)
Step 1: Acetyl-[acyl-carrier protein] + Malonyl-[acyl-carrier protein] => Acetoacetyl-[acp]. Acetyl-[acyl-carrier protein] + Malonyl-[acyl-carrier protein] <=> Acetoacetyl-[acp] + CO2 + Acyl-carrier protein (R04355, EC 2.3.1.179, 2.3.1.41). Catalysed by 3-oxoacyl-[acyl-carrier-protein] synthase I: fabB (AB0763_04870); 3-oxoacyl-[acyl-carrier-protein] synthase II: fabF (AB0763_08395).
Step 2: Acetoacetyl-[acp] => (3R)-3-Hydroxybutanoyl-[acyl-carrier protein]. Reaction R04533.
Step 3: (3R)-3-Hydroxybutanoyl-[acyl-carrier protein] => But-2-enoyl-[acyl-carrier protein]. (3R)-3-Hydroxybutanoyl-[acyl-carrier protein] <=> But-2-enoyl-[acyl-carrier protein] + H2O (R04428, EC 4.2.1.59). Catalysed by 3-hydroxyacyl-[acyl-carrier protein] dehydratase / trans-2-decenoyl-[acyl-carrier protein] isomerase: fabA (AB0763_06915); 3-hydroxyacyl-[acyl-carrier-protein] dehydratase: fabZ (AB0763_04370).
Step 4: But-2-enoyl-[acyl-carrier protein] => Butyryl-[acp]. Butyryl-[acp] + NAD+ <=> But-2-enoyl-[acyl-carrier protein] + NADH + H+ (R04429, EC 1.3.1.9). Catalysed by enoyl-[acyl-carrier protein] reductase / trans-2-enoyl-CoA reductase (NAD+): fabV (AB0763_07915).
Step 5: Butyryl-[acp] + Malonyl-[acyl-carrier protein] => 3-Oxohexanoyl-[acp]. Butyryl-[acp] + Malonyl-[acyl-carrier protein] <=> 3-Oxohexanoyl-[acp] + CO2 + Acyl-carrier protein (R04952, EC 2.3.1.179, 2.3.1.41). Catalysed by 3-oxoacyl-[acyl-carrier-protein] synthase I: fabB; 3-oxoacyl-[acyl-carrier-protein] synthase II: fabF.
Step 6: 3-Oxohexanoyl-[acp] => (3R)-3-Hydroxyhexanoyl-[acyl-carrier protein]. Reaction R04953.
Step 7: (3R)-3-Hydroxyhexanoyl-[acyl-carrier protein] => trans-Hex-2-enoyl-[acp]. (3R)-3-Hydroxyhexanoyl-[acyl-carrier protein] <=> trans-Hex-2-enoyl-[acp] + H2O (R04954, EC 4.2.1.59). Catalysed by 3-hydroxyacyl-[acyl-carrier protein] dehydratase / trans-2-decenoyl-[acyl-carrier protein] isomerase: fabA; 3-hydroxyacyl-[acyl-carrier-protein] dehydratase: fabZ.
Step 8: trans-Hex-2-enoyl-[acp] => Hexanoyl-[acp]. Hexanoyl-[acp] + NAD+ <=> trans-Hex-2-enoyl-[acp] + NADH + H+ (R04955, EC 1.3.1.9). Catalysed by enoyl-[acyl-carrier protein] reductase / trans-2-enoyl-CoA reductase (NAD+): fabV.
Step 9: Hexanoyl-[acp] + Malonyl-[acyl-carrier protein] => 3-Oxooctanoyl-[acp]. Hexanoyl-[acp] + Malonyl-[acyl-carrier protein] <=> 3-Oxooctanoyl-[acp] + CO2 + Acyl-carrier protein (R04957, EC 2.3.1.179, 2.3.1.41). Catalysed by 3-oxoacyl-[acyl-carrier-protein] synthase I: fabB; 3-oxoacyl-[acyl-carrier-protein] synthase II: fabF.
Step 10: 3-Oxooctanoyl-[acp] => (3R)-3-Hydroxyoctanoyl-[acyl-carrier protein]. Reaction R04536.
Step 11: (3R)-3-Hydroxyoctanoyl-[acyl-carrier protein] => trans-Oct-2-enoyl-[acp]. (3R)-3-Hydroxyoctanoyl-[acyl-carrier protein] <=> trans-Oct-2-enoyl-[acp] + H2O (R04537, EC 4.2.1.59). Catalysed by 3-hydroxyacyl-[acyl-carrier protein] dehydratase / trans-2-decenoyl-[acyl-carrier protein] isomerase: fabA; 3-hydroxyacyl-[acyl-carrier-protein] dehydratase: fabZ.
Step 12: trans-Oct-2-enoyl-[acp] => Octanoyl-[acp]. Octanoyl-[acp] + NAD+ <=> trans-Oct-2-enoyl-[acp] + NADH + H+ (R04958, EC 1.3.1.9). Catalysed by enoyl-[acyl-carrier protein] reductase / trans-2-enoyl-CoA reductase (NAD+): fabV.
Step 13: Octanoyl-[acp] + Malonyl-[acyl-carrier protein] => 3-Oxodecanoyl-[acp]. Octanoyl-[acp] + Malonyl-[acyl-carrier protein] <=> 3-Oxodecanoyl-[acp] + CO2 + Acyl-carrier protein (R04960, EC 2.3.1.179, 2.3.1.41). Catalysed by 3-oxoacyl-[acyl-carrier-protein] synthase I: fabB; 3-oxoacyl-[acyl-carrier-protein] synthase II: fabF.
Step 14: 3-Oxodecanoyl-[acp] => (3R)-3-Hydroxydecanoyl-[acyl-carrier protein]. Reaction R04534.
Step 15: (3R)-3-Hydroxydecanoyl-[acyl-carrier protein] => trans-Dec-2-enoyl-[acp]. (3R)-3-Hydroxydecanoyl-[acyl-carrier protein] <=> trans-Dec-2-enoyl-[acp] + H2O (R04535, EC 4.2.1.59). Catalysed by 3-hydroxyacyl-[acyl-carrier protein] dehydratase / trans-2-decenoyl-[acyl-carrier protein] isomerase: fabA; 3-hydroxyacyl-[acyl-carrier-protein] dehydratase: fabZ.
Step 16: trans-Dec-2-enoyl-[acp] => Decanoyl-[acp]. Decanoyl-[acp] + NAD+ <=> trans-Dec-2-enoyl-[acp] + NADH + H+ (R04961, EC 1.3.1.9). Catalysed by enoyl-[acyl-carrier protein] reductase / trans-2-enoyl-CoA reductase (NAD+): fabV.
Step 17: Decanoyl-[acp] + Malonyl-[acyl-carrier protein] => 3-Oxododecanoyl-[acp]. Decanoyl-[acp] + Malonyl-[acyl-carrier protein] <=> 3-Oxododecanoyl-[acp] + CO2 + Acyl-carrier protein (R04963, EC 2.3.1.179, 2.3.1.41). Catalysed by 3-oxoacyl-[acyl-carrier-protein] synthase I: fabB; 3-oxoacyl-[acyl-carrier-protein] synthase II: fabF.
Step 18: 3-Oxododecanoyl-[acp] => (3R)-3-Hydroxydodecanoyl-[acyl-carrier protein]. Reaction R04964.
Step 19: (3R)-3-Hydroxydodecanoyl-[acyl-carrier protein] => trans-Dodec-2-enoyl-[acp]. (3R)-3-Hydroxydodecanoyl-[acyl-carrier protein] <=> trans-Dodec-2-enoyl-[acp] + H2O (R04965, EC 4.2.1.59). Catalysed by 3-hydroxyacyl-[acyl-carrier protein] dehydratase / trans-2-decenoyl-[acyl-carrier protein] isomerase: fabA; 3-hydroxyacyl-[acyl-carrier-protein] dehydratase: fabZ.
Step 20: trans-Dodec-2-enoyl-[acp] => Dodecanoyl-[acyl-carrier protein]. Dodecanoyl-[acyl-carrier protein] + NAD+ <=> trans-Dodec-2-enoyl-[acp] + NADH + H+ (R04724, EC 1.3.1.9). Catalysed by enoyl-[acyl-carrier protein] reductase / trans-2-enoyl-CoA reductase (NAD+): fabV.
Step 21: Dodecanoyl-[acyl-carrier protein] + Malonyl-[acyl-carrier protein] => 3-Oxotetradecanoyl-[acp]. Dodecanoyl-[acyl-carrier protein] + Malonyl-[acyl-carrier protein] <=> 3-Oxotetradecanoyl-[acp] + CO2 + Acyl-carrier protein (R04726, EC 2.3.1.179, 2.3.1.41). Catalysed by 3-oxoacyl-[acyl-carrier-protein] synthase I: fabB; 3-oxoacyl-[acyl-carrier-protein] synthase II: fabF.
Step 22: 3-Oxotetradecanoyl-[acp] => (3R)-3-Hydroxytetradecanoyl-[acyl-carrier protein]. Reaction R04566.
Step 23: (3R)-3-Hydroxytetradecanoyl-[acyl-carrier protein] => trans-Tetradec-2-enoyl-[acp]. (3R)-3-Hydroxytetradecanoyl-[acyl-carrier protein] <=> trans-Tetradec-2-enoyl-[acp] + H2O (R04568, EC 4.2.1.59). Catalysed by 3-hydroxyacyl-[acyl-carrier protein] dehydratase / trans-2-decenoyl-[acyl-carrier protein] isomerase: fabA; 3-hydroxyacyl-[acyl-carrier-protein] dehydratase: fabZ.
Step 24: trans-Tetradec-2-enoyl-[acp] => Tetradecanoyl-[acp]. Tetradecanoyl-[acp] + NAD+ <=> trans-Tetradec-2-enoyl-[acp] + NADH + H+ (R04966, EC 1.3.1.9). Catalysed by enoyl-[acyl-carrier protein] reductase / trans-2-enoyl-CoA reductase (NAD+): fabV.
Step 25: Tetradecanoyl-[acp] + Malonyl-[acyl-carrier protein] => 3-Oxohexadecanoyl-[acp]. Tetradecanoyl-[acp] + Malonyl-[acyl-carrier protein] <=> 3-Oxohexadecanoyl-[acp] + CO2 + Acyl-carrier protein (R04968, EC 2.3.1.179, 2.3.1.41). Catalysed by 3-oxoacyl-[acyl-carrier-protein] synthase I: fabB; 3-oxoacyl-[acyl-carrier-protein] synthase II: fabF.
Step 26: 3-Oxohexadecanoyl-[acp] => (3R)-3-Hydroxypalmitoyl-[acyl-carrier protein]. Reaction R04543.
Step 27: (3R)-3-Hydroxypalmitoyl-[acyl-carrier protein] => trans-Hexadec-2-enoyl-[acp]. (3R)-3-Hydroxypalmitoyl-[acyl-carrier protein] <=> trans-Hexadec-2-enoyl-[acp] + H2O (R04544, EC 4.2.1.59). Catalysed by 3-hydroxyacyl-[acyl-carrier protein] dehydratase / trans-2-decenoyl-[acyl-carrier protein] isomerase: fabA; 3-hydroxyacyl-[acyl-carrier-protein] dehydratase: fabZ.
Step 28: trans-Hexadec-2-enoyl-[acp] => Hexadecanoyl-[acp]. Hexadecanoyl-[acp] + NAD+ <=> trans-Hexadec-2-enoyl-[acp] + NADH + H+ (R04969, EC 1.3.1.9). Catalysed by enoyl-[acyl-carrier protein] reductase / trans-2-enoyl-CoA reductase (NAD+): fabV.

## Further reactions
  Acetyl-CoA => Malonyl-CoA. ATP + Acetyl-CoA + HCO3- <=> ADP + Orthophosphate + Malonyl-CoA (R00742, EC 6.4.1.2). Catalysed by acetyl-CoA carboxylase, biotin carboxylase subunit: accC (AB0763_12300); acetyl-CoA carboxylase carboxyl transferase subunit beta: accD (AB0763_04895); acetyl-CoA carboxylase biotin carboxyl carrier protein: accB (AB0763_12295).
  Malonyl-CoA => Malonyl-[acyl-carrier protein]. Malonyl-CoA + Acyl-carrier protein <=> CoA + Malonyl-[acyl-carrier protein] (R01626, EC 2.3.1.39). Catalysed by [acyl-carrier-protein] S-malonyltransferase: fabD (AB0763_08410).
  Hexadecanoic acid => Palmitoyl-CoA. ATP + Hexadecanoic acid + CoA <=> AMP + Palmitoyl-CoA + Diphosphate (R01280, EC 6.2.1.3). Catalysed by long-chain-fatty-acid---CoA ligase: fadD (AB0763_09320).
  Hexadecanoyl-[acp] => 3-Oxostearoyl-[acp]. Hexadecanoyl-[acp] + Malonyl-[acyl-carrier protein] <=> 3-Oxostearoyl-[acp] + Acyl-carrier protein + CO2 (R07762, EC 2.3.1.179, 2.3.1.41). Catalysed by 3-oxoacyl-[acyl-carrier-protein] synthase I: fabB; 3-oxoacyl-[acyl-carrier-protein] synthase II: fabF.
  (3R)-3-Hydroxyoctadecanoyl-[acyl-carrier protein] => (2E)-Octadecenoyl-[acp]. (3R)-3-Hydroxyoctadecanoyl-[acyl-carrier protein] <=> (2E)-Octadecenoyl-[acp] + H2O (R07764, EC 2.3.1.-, 4.2.1.-). Catalysed by 3-hydroxyacyl-[acyl-carrier-protein] dehydratase: fabZ.

## Modules complete in this genome
  beta-Oxidation, acyl-CoA synthesis (M00086)
  Fatty acid biosynthesis, elongation (M00083)
  beta-Oxidation (M00087)
